Shewanella_putrefaciens_CN-32_SEED_model (yw595/SEED): Reactions with no subsystem (part 1 of 4)
Organism: Shewanella putrefaciens
615 reactions and 303 genes.

1. FACOAL170(ISO) (rxn05252), EC 6.2.1.3
   ATP + CoA + H+ + fa11 → PPi + AMP + fa11coa  (cytosol)
   Genes: (peg.1321) or (peg.1531) or (peg.1608) or (peg.2416) or (peg.3358) or (peg.61) or (peg.877)

2. isoheptadecanoyl-1-acylglycerol-3-phosphate O-acyltransferase (rxn10214), EC 2.3.1.51
   fa11coa + 1-isoheptadecanoyl-sn-glycerol 3-phosphate → CoA + 1,2-diisoheptadecanoyl-sn-glycerol 3-phosphate  (cytosol)
   Genes: (peg.3050) or (peg.3268)

3. isoheptadecanoyl-Diacylglycerol kinase (rxn10253), EC 2.7.1.107
   ATP + 1,2-Diisoheptadecanoyl-sn-glycerol ⇌ ADP + 1,2-diisoheptadecanoyl-sn-glycerol 3-phosphate  (cytosol)
   Genes: (peg.1596) or (peg.1813)

4. isoheptadecanoyl-phosphatidate cytidylyltransferase (rxn10220), EC 2.7.7.41
   CTP + 1,2-diisoheptadecanoyl-sn-glycerol 3-phosphate ⇌ PPi + CDP-1,2-diisoheptadecanoylglycerol  (cytosol)
   Genes: peg.1230

5. isoheptadecanoyl-CDPdiacylglycerol:sn-glycerol-3-phosphate 3-phosphatidyltransferase (rxn10259), EC 2.7.8.5
   Glycerol-3-phosphate + CDP-1,2-diisoheptadecanoylglycerol ⇌ CMP + Diisoheptadecanoylphosphatidylglycerophosphate  (cytosol)
   Genes: peg.1495

6. isoheptadecanoyl-Phosphatidylglycerophosphate phosphohydrolase (rxn10265), EC 3.1.3.27
   H2O + Diisoheptadecanoylphosphatidylglycerophosphate → Phosphate + H+ + Diisoheptadecanoylphosphatidylglycerol  (cytosol)
   Genes: peg.2555

7. Biomass (bio00261)
   34.7965 H2O + 40.1701 ATP + 0.00556904 NAD + 0.00556904 NADP + 0.00556904 CoA + 0.00556904 FAD + 0.00556904 Pyridoxal phosphate + 0.00556904 S-Adenosyl-L-methionine + 0.256013 L-Glutamate + 0.00556904 Mn2+ + 0.595803 Glycine + 0.00556904 Zn2+ + 0.500058 L-Alanine + 0.209101 GTP + 0.333546 L-Lysine + 0.234679 L-Aspartate + 0.00556904 Sulfate + 0.288275 L-Arginine + 0.129877 CTP + 0.256013 L-Glutamine + 0.209702 L-Serine + 0.00556904 Cu2+ + 0.149341 L-Methionine + 0.140267 UTP + 0.00556904 Ca2+ + 0.0551573 L-Tryptophan + 0.180562 L-Phenylalanine + 0.134251 L-Tyrosine + 0.0889802 L-Cysteine + 0.00556904 Cl- + 0.438657 L-Leucine + 0.0130509 dATP + 0.0926226 L-Histidine + 0.215426 L-Proline + 0.234679 L-Asparagine + 0.00556904 Co2+ + 0.411598 L-Valine + 0.246647 L-Threonine + 0.00556904 Calomide + 0.00556904 K+ + 0.00556904 Riboflavin + 0.0104438 dGTP + 0.00556904 Mg_Mg + 0.00556904 Spermidine + 0.282551 L-Isoleucine + 0.0104438 dCTP + 0.0130509 TTP + 0.0290879 Bactoprenyl diphosphate + 0.00556904 Fe2+ + 0.00556904 fe3 + 0.00556904 ACP + 0.00556904 2-Demethylmenaquinone 8 + 0.0290879 core oligosaccharide lipid A + 0.00556904 Menaquinone 8 + 0.020852 phosphatidylethanolamine dioctadecanoyl + 0.020852 Phosphatidylglycerol dioctadecanoyl + 0.0290879 Peptidoglycan polymer (n subunits) + 0.020852 Diisoheptadecanoylphosphatidylethanolamine + 0.020852 Dianteisoheptadecanoylphosphatidylethanolamine + 0.020852 Diisoheptadecanoylphosphatidylglycerol + 0.020852 Dianteisoheptadecanoylphosphatidylglycerol + Protein biosynthesis + DNA replication + RNA transcription → 40 ADP + 39.9944 Phosphate + 0.602393 PPi + 40 H+ + 0.00556904 Dimethylbenzimidazole + 0.00556904 Cobinamide + Biomass + 0.00556904 apo-ACP + 0.0290879 Peptidoglycan polymer (n-1 subunits)  (cytosol)
   Genes: UNIVERSAL

8. Peptidoglycan subunit synthesis (rxn10199)
   Undecaprenyl-diphospho-N-acetylmuramoyl--N-acetylglucosamine-L-ala-D-glu-meso-2-6-diaminopimeloyl-D-ala-D-ala + Peptidoglycan polymer (n-1 subunits) ⇌ Bactoprenyl diphosphate + Peptidoglycan polymer (n subunits)  (cytosol)
   Genes: (peg.3431) or (peg.593)

9. isoheptadecanoyl-CDPdiacylglycerol-serine O-phosphatidyltransferase (rxn10226), EC 2.7.8.8
   L-Serine + CDP-1,2-diisoheptadecanoylglycerol → CMP + H+ + Diisoheptadecanoylphosphatidylserine  (cytosol)
   Genes: (peg.1852) or (peg.932)

10. isoheptadecanoyl-phosphatidylserine decarboxylase (rxn10232), EC 4.1.1.65
   2 H+ + Diisoheptadecanoylphosphatidylserine ⇌ CO2 + Diisoheptadecanoylphosphatidylethanolamine  (cytosol)
   Genes: peg.3031

11. isoheptadecanoyl-glycerol-3-phosphate O-acyltransferase (rxn10205), EC 2.3.1.15
   Glycerol-3-phosphate + fa11coa → CoA + 1-isoheptadecanoyl-sn-glycerol 3-phosphate  (cytosol)
   Genes: (peg.1000 and peg.1439) or (peg.3494)

12. 15-methyl-hexa-decanoyl-ACP:[acyl-carrier-protein] transferase (rxn05454), EC 2.3.1.0
   CoA + 15-methyl-hexa-decanoyl-ACP ⇌ fa11coa + ACP  (cytosol)
   Genes: peg.1441

13. 2-methylpropionyl-CoA:[acyl-carrier-protein] transferase (rxn05408), EC 2.3.1.0
   Isobutyryl-CoA + ACP ⇌ CoA + isobutyryl-ACP  (cytosol)
   Genes: peg.1441

14. 2-methylpropionyl-ACP:malonyl-[acyl-carrier-protein] C-acyltransferase (decarboxylating) (rxn05409), EC 2.3.1.0
   H+ + Malonyl-acyl-carrierprotein- + isobutyryl-ACP → CO2 + ACP + 4-methyl-3-oxo-pentanoyl-ACP  (cytosol)
   Genes: (peg.1319 and peg.1444) or (peg.1440 and peg.1444)

15. 3-methylbutanoyl-CoA:[acyl-carrier-protein] transferase (rxn05383), EC 2.3.1.0
   Isovaleryl-CoA + ACP ⇌ CoA + isovaleryl-ACP  (cytosol)
   Genes: peg.1441

16. 3-methylbutanoyl-ACP:malonyl-[acyl-carrier-protein] C-acyltransferase (decarboxylating) (rxn05384), EC 2.3.1.0
   H+ + Malonyl-acyl-carrierprotein- + isovaleryl-ACP → CO2 + ACP + 5-methyl-3-oxo-hexanoyl-ACP  (cytosol)
   Genes: (peg.1319 and peg.1444) or (peg.1440 and peg.1444)

17. 14-methyl-pentadecanoyl-ACP:[acyl-carrier-protein] transferase (rxn05456), EC 2.3.1.0
   CoA + 14-methyl-pentadecanoyl-ACP ⇌ fa6coa + ACP  (cytosol)
   Genes: peg.1441

18. isohexadecanoyl-1-acylglycerol-3-phosphate O-acyltransferase (rxn10219), EC 2.3.1.51
   fa6coa + 1-isohexadecanoyl-sn-glycerol 3-phosphate → CoA + 1,2-diisohexadecanoyl-sn-glycerol 3-phosphate  (cytosol)
   Genes: (peg.3050) or (peg.3268)

19. isohexadecanoyl-phosphatidate cytidylyltransferase (rxn10225), EC 2.7.7.41
   CTP + 1,2-diisohexadecanoyl-sn-glycerol 3-phosphate ⇌ PPi + CDP-1,2-diisohexadecanoylglycerol  (cytosol)
   Genes: peg.1230

20. isohexadecanoyl-CDPdiacylglycerol:sn-glycerol-3-phosphate 3-phosphatidyltransferase (rxn10264), EC 2.7.8.5
   Glycerol-3-phosphate + CDP-1,2-diisohexadecanoylglycerol ⇌ CMP + Diisohexadecanoylphosphatidylglycerophosphate  (cytosol)
   Genes: peg.1495

21. isohexadecanoyl-Phosphatidylglycerophosphate phosphohydrolase (rxn10270), EC 3.1.3.27
   H2O + Diisohexadecanoylphosphatidylglycerophosphate → Phosphate + H+ + Diisohexadecanoylphosphatidylglycerol  (cytosol)
   Genes: peg.2555

22. isohexadecanoyl-CDPdiacylglycerol-serine O-phosphatidyltransferase (rxn10231), EC 2.7.8.8
   L-Serine + CDP-1,2-diisohexadecanoylglycerol → CMP + H+ + Diisohexadecanoylphosphatidylserine  (cytosol)
   Genes: (peg.1852) or (peg.932)

23. isohexadecanoyl-phosphatidylserine decarboxylase (rxn10237), EC 4.1.1.65
   2 H+ + Diisohexadecanoylphosphatidylserine ⇌ CO2 + Diisohexadecanoylphosphatidylethanolamine  (cytosol)
   Genes: peg.3031

24. isohexadecanoyl-Diacylglycerol kinase (rxn10258), EC 2.7.1.107
   ATP + 1,2-Diisohexadecanoyl-sn-glycerol ⇌ ADP + 1,2-diisohexadecanoyl-sn-glycerol 3-phosphate  (cytosol)
   Genes: (peg.1596) or (peg.1813)

25. isohexadecanoyl-glycerol-3-phosphate O-acyltransferase (rxn10210), EC 2.3.1.15
   Glycerol-3-phosphate + fa6coa → CoA + 1-isohexadecanoyl-sn-glycerol 3-phosphate  (cytosol)
   Genes: (peg.1000 and peg.1439) or (peg.3494)

26. 12-methyl-tridecanoyl-ACP:[acyl-carrier-protein] transferase (rxn05455), EC 2.3.1.0
   CoA + 12-methyl-tridecanoyl-ACP ⇌ fa1coa + ACP  (cytosol)
   Genes: peg.1441

27. isotetradecanoyl-glycerol-3-phosphate O-acyltransferase (rxn10207), EC 2.3.1.15
   Glycerol-3-phosphate + fa1coa → CoA + 1-isotetradecanoyl-sn-glycerol 3-phosphate  (cytosol)
   Genes: (peg.1000 and peg.1439) or (peg.3494)

28. isotetradecanoyl-1-acylglycerol-3-phosphate O-acyltransferase (rxn10216), EC 2.3.1.51
   fa1coa + 1-isotetradecanoyl-sn-glycerol 3-phosphate → CoA + 1,2-diisotetradecanoyl-sn-glycerol 3-phosphate  (cytosol)
   Genes: (peg.3050) or (peg.3268)

29. isotetradecanoyl-Diacylglycerol kinase (rxn10255), EC 2.7.1.107
   ATP + 1,2-Diisotetradecanoyl-sn-glycerol ⇌ ADP + 1,2-diisotetradecanoyl-sn-glycerol 3-phosphate  (cytosol)
   Genes: (peg.1596) or (peg.1813)

30. isotetradecanoyl-phosphatidate cytidylyltransferase (rxn10222), EC 2.7.7.41
   CTP + 1,2-diisotetradecanoyl-sn-glycerol 3-phosphate ⇌ PPi + CDP-1,2-diisotetradecanoylglycerol  (cytosol)
   Genes: peg.1230

31. isotetradecanoyl-CDPdiacylglycerol:sn-glycerol-3-phosphate 3-phosphatidyltransferase (rxn10261), EC 2.7.8.5
   Glycerol-3-phosphate + CDP-1,2-diisotetradecanoylglycerol ⇌ CMP + Diisotetradecanoylphosphatidylglycerophosphate  (cytosol)
   Genes: peg.1495

32. isotetradecanoyl-Phosphatidylglycerophosphate phosphohydrolase (rxn10267), EC 3.1.3.27
   H2O + Diisotetradecanoylphosphatidylglycerophosphate → Phosphate + H+ + Diisotetradecanoylphosphatidylglycerol  (cytosol)
   Genes: peg.2555

33. isotetradecanoyl-CDPdiacylglycerol-serine O-phosphatidyltransferase (rxn10228), EC 2.7.8.8
   L-Serine + CDP-1,2-diisotetradecanoylglycerol → CMP + H+ + Diisotetradecanoylphosphatidylserine  (cytosol)
   Genes: (peg.1852) or (peg.932)

34. isotetradecanoyl-phosphatidylserine decarboxylase (rxn10234), EC 4.1.1.65
   2 H+ + Diisotetradecanoylphosphatidylserine ⇌ CO2 + Diisotetradecanoylphosphatidylethanolamine  (cytosol)
   Genes: peg.3031

35. hexadecanoyl-ACP:[acyl-carrier-protein] transferase (rxn05458), EC 2.3.1.2
   CoA + hexadecanoyl-acp ⇌ Palmitoyl-CoA + ACP  (cytosol)
   Genes: peg.1441

36. palmitoyl-glycerol-3-phosphate O-acyltransferase (rxn10202), EC 2.3.1.15
   Glycerol-3-phosphate + Palmitoyl-CoA → CoA + 1-hexadecanoyl-sn-glycerol 3-phosphate  (cytosol)
   Genes: (peg.1000 and peg.1439) or (peg.3494)

37. Phospholipase A2 (phosphatidate, n-C16:0) (periplasm) (rxn09147), EC 3.1.1.4
   H2O + 1,2-dihexadecanoyl-sn-glycerol 3-phosphate ⇌ H+ + Palmitate + 1-hexadecanoyl-sn-glycerol 3-phosphate  (cytosol)
   Genes: peg.2804

38. Phospholipase A1 (phosphatidylglycerol, n-C16:0) (periplasm) (rxn09140), EC 3.1.1.32
   H2O + Phosphatidylglycerol dihexadecanoyl ⇌ H+ + Palmitate + 2-Acyl-sn-glycero-3-phosphoglycerol hexadecanoyl  (cytosol)
   Genes: peg.2804

39. Lysophospholipase L1 (2-acylglycerophosphoglycerol, n-C16:0) (periplasm) (rxn08813), EC 3.1.1.5
   H2O + 1-Acyl-sn-glycero-3-phosphoglycerol hexadecanoyl ⇌ H+ + Palmitate + Glycerophosphoglycerol  (cytosol)
   Genes: peg.3620

40. Phospholipase A2 (phosphatidylglycerol, n-C16:0) (periplasm) (rxn09161), EC 3.1.1.4
   H2O + Phosphatidylglycerol dihexadecanoyl ⇌ H+ + Palmitate + 1-Acyl-sn-glycero-3-phosphoglycerol hexadecanoyl  (cytosol)
   Genes: peg.2804

41. Phospholipase A2 (phosphatidylethanolamine, n-C16:0) (periplasm) (rxn09154), EC 3.1.1.4
   H2O + phosphatidylethanolamine dihexadecanoyl ⇌ H+ + Palmitate + 1-Acyl-sn-glycero-3-phosphoethanolamine hexadecanoyl  (cytosol)
   Genes: peg.2804

42. Lysophospholipase L2 (2-acylglycerophosphotidate, n-C16:0) (rxn08820), EC 3.1.1.5
   H2O + 2-hexadecanoyl-sn-glycerol 3-phosphate ⇌ H+ + Glycerol-3-phosphate + Palmitate  (cytosol)
   Genes: peg.3620

43. Lysophospholipase L1 (2-acylglycerophosphotidate, n-C16:1) (periplasm) (rxn08800), EC 3.1.1.5
   H2O + 1-hexadec-9-enoyl-sn-glycerol 3-phosphate ⇌ H+ + Glycerol-3-phosphate + hexadecenoate  (cytosol)
   Genes: peg.3620

44. Lysophospholipase L2 (2-acylglycerophosphotidate, n-C18:1) (rxn08823), EC 3.1.1.5
   H2O + 2-octadec-11-enoyl-sn-glycerol 3-phosphate ⇌ H+ + Glycerol-3-phosphate + octadecenoate  (cytosol)
   Genes: peg.3620

45. Phosphatidylglycerol synthase (n-C18:0) (rxn09113), EC 2.7.8.5
   Glycerol-3-phosphate + CDP-1,2-dioctadecanoylglycerol ⇌ CMP + Phosphatidylglycerophosphate dioctadecanoyl  (cytosol)
   Genes: peg.1495

46. phosphatidylglycerol phosphate phosphatase (n-C18:0) (rxn09106), EC 3.1.3.27
   H2O + Phosphatidylglycerophosphate dioctadecanoyl → Phosphate + H+ + Phosphatidylglycerol dioctadecanoyl  (cytosol)
   Genes: peg.2555

47. Phospholipase A2 (phosphatidylglycerol, n-C18:0) (periplasm) (rxn09163), EC 3.1.1.4
   H2O + Phosphatidylglycerol dioctadecanoyl ⇌ H+ + ocdca + 1-Acyl-sn-glycero-3-phosphoglycerol octadecanoyl  (cytosol)
   Genes: peg.2804

48. Octadecanoate transport via proton symport (rxn10161)
   H+ [extracellular] + ocdca [extracellular] ⇌ H+ [cytosol] + ocdca [cytosol]
   Genes: (peg.2272) or (peg.422)

49. Phospholipase A2 (phosphatidate, n-C18:0) (periplasm) (rxn09149), EC 3.1.1.4
   H2O + 1,2-dioctadecanoyl-sn-glycerol 3-phosphate ⇌ H+ + ocdca + 1-octadecanoyl-sn-glycerol 3-phosphate  (cytosol)
   Genes: peg.2804

50. fatty-acid--CoA ligase (octadecanoate) (rxn09449), EC 6.2.1.3
   ATP + CoA + H+ + ocdca → PPi + AMP + strcoa  (cytosol)
   Genes: (peg.1321) or (peg.1531) or (peg.1608) or (peg.2416) or (peg.3358) or (peg.61) or (peg.877)

51. stearoyl-1-acylglycerol-3-phosphate O-acyltransferase (rxn10213), EC 2.3.1.51
   strcoa + 1-octadecanoyl-sn-glycerol 3-phosphate → CoA + 1,2-dioctadecanoyl-sn-glycerol 3-phosphate  (cytosol)
   Genes: (peg.3050) or (peg.3268)

52. CDP-diacylglycerol synthetase (n-C18:0) (rxn08311), EC 2.7.7.41
   CTP + 1,2-dioctadecanoyl-sn-glycerol 3-phosphate ⇌ PPi + CDP-1,2-dioctadecanoylglycerol  (cytosol)
   Genes: peg.1230

53. Phosphatidylserine syntase (n-C18:0) (rxn09210), EC 2.7.8.8
   L-Serine + CDP-1,2-dioctadecanoylglycerol → CMP + H+ + phosphatidylserine dioctadecanoyl  (cytosol)
   Genes: (peg.1852) or (peg.932)

54. Phosphatidylserine decarboxylase (n-C18:0) (rxn09202), EC 4.1.1.65
   2 H+ + phosphatidylserine dioctadecanoyl ⇌ CO2 + phosphatidylethanolamine dioctadecanoyl  (cytosol)
   Genes: peg.3031

55. Phospholipase A1 (phosphatidylethanolamine, n-C18:0) (periplasm) (rxn09135), EC 3.1.1.32
   H2O + phosphatidylethanolamine dioctadecanoyl ⇌ H+ + ocdca + 2-Acyl-sn-glycero-3-phosphoethanolamine (n-C18:0)  (cytosol)
   Genes: peg.2804

56. Phospholipase A1 (phosphatidate, n-C18:0) (periplasm) (rxn09128), EC 3.1.1.32
   H2O + 1,2-dioctadecanoyl-sn-glycerol 3-phosphate ⇌ H+ + ocdca + 2-octadecanoyl-sn-glycerol 3-phosphate  (cytosol)
   Genes: peg.2804

57. Phospholipase A1 (phosphatidylglycerol, n-C18:0) (periplasm) (rxn09142), EC 3.1.1.32
   H2O + Phosphatidylglycerol dioctadecanoyl ⇌ H+ + ocdca + 2-Acyl-sn-glycero-3-phosphoglycerol octadecanoyl  (cytosol)
   Genes: peg.2804

58. Lysophospholipase L2 (2-acylglycerophosphotidate, n-C18:0) (rxn08822), EC 3.1.1.5
   H2O + 2-octadecanoyl-sn-glycerol 3-phosphate ⇌ H+ + Glycerol-3-phosphate + ocdca  (cytosol)
   Genes: peg.3620

59. glycerol-3-phosphate acyltransferase (C14:0) (rxn08547), EC 2.3.1.15
   Glycerol-3-phosphate + Myristoyl-ACP → ACP + 1-tetradecanoyl-sn-glycerol 3-phosphate  (cytosol)
   Genes: (peg.1000 and peg.1439) or (peg.3494)

60. 13-methyl-tetra-decanoyl-ACP:[acyl-carrier-protein] transferase (rxn05453), EC 2.3.1.0
   CoA + 13-methyl-tetra-decanoyl-ACP ⇌ fa3coa + ACP  (cytosol)
   Genes: peg.1441

61. isopentadecanoyl-1-acylglycerol-3-phosphate O-acyltransferase (rxn10217), EC 2.3.1.51
   fa3coa + 1-isopentadecanoyl-sn-glycerol 3-phosphate → CoA + 1,2-diisopentadecanoyl-sn-glycerol 3-phosphate  (cytosol)
   Genes: (peg.3050) or (peg.3268)

62. isopentadecanoyl-phosphatidate cytidylyltransferase (rxn10223), EC 2.7.7.41
   CTP + 1,2-diisopentadecanoyl-sn-glycerol 3-phosphate ⇌ PPi + CDP-1,2-diisopentadecanoylglycerol  (cytosol)
   Genes: peg.1230

63. isopentadecanoyl-CDPdiacylglycerol:sn-glycerol-3-phosphate 3-phosphatidyltransferase (rxn10262), EC 2.7.8.5
   Glycerol-3-phosphate + CDP-1,2-diisopentadecanoylglycerol ⇌ CMP + Diisopentadecanoylphosphatidylglycerophosphate  (cytosol)
   Genes: peg.1495

64. isopentadecanoyl-Phosphatidylglycerophosphate phosphohydrolase (rxn10268), EC 3.1.3.27
   H2O + Diisopentadecanoylphosphatidylglycerophosphate → Phosphate + H+ + Diisopentadecanoylphosphatidylglycerol  (cytosol)
   Genes: peg.2555

65. isopentadecanoyl-CDPdiacylglycerol-serine O-phosphatidyltransferase (rxn10229), EC 2.7.8.8
   L-Serine + CDP-1,2-diisopentadecanoylglycerol → CMP + H+ + Diisopentadecanoylphosphatidylserine  (cytosol)
   Genes: (peg.1852) or (peg.932)

66. isopentadecanoyl-phosphatidylserine decarboxylase (rxn10235), EC 4.1.1.65
   2 H+ + Diisopentadecanoylphosphatidylserine ⇌ CO2 + Diisopentadecanoylphosphatidylethanolamine  (cytosol)
   Genes: peg.3031

67. isopentadecanoyl-Diacylglycerol kinase (rxn10256), EC 2.7.1.107
   ATP + 1,2-Diisopentadecanoyl-sn-glycerol ⇌ ADP + 1,2-diisopentadecanoyl-sn-glycerol 3-phosphate  (cytosol)
   Genes: (peg.1596) or (peg.1813)

68. isopentadecanoyl-glycerol-3-phosphate O-acyltransferase (rxn10208), EC 2.3.1.15
   Glycerol-3-phosphate + fa3coa → CoA + 1-isopentadecanoyl-sn-glycerol 3-phosphate  (cytosol)
   Genes: (peg.1000 and peg.1439) or (peg.3494)

69. 12-methyl-tetra-decanoyl-ACP:[acyl-carrier-protein] transferase (rxn05451), EC 2.3.1.0
   CoA + 12-methyl-tetra-decanoyl-ACP ⇌ fa4coa + ACP  (cytosol)
   Genes: peg.1441

70. anteisopentadecanoyl-glycerol-3-phosphate O-acyltransferase (rxn10209), EC 2.3.1.15
   Glycerol-3-phosphate + fa4coa → CoA + 1-anteisopentadecanoyl-sn-glycerol 3-phosphate  (cytosol)
   Genes: (peg.1000 and peg.1439) or (peg.3494)

71. anteisopentadecanoyl-1-acylglycerol-3-phosphate O-acyltransferase (rxn10218), EC 2.3.1.51
   fa4coa + 1-anteisopentadecanoyl-sn-glycerol 3-phosphate → CoA + 1,2-dianteisopentadecanoyl-sn-glycerol 3-phosphate  (cytosol)
   Genes: (peg.3050) or (peg.3268)

72. anteisopentadecanoyl-Diacylglycerol kinase (rxn10257), EC 2.7.1.107
   ATP + 1,2-Dianteisopentadecanoyl-sn-glycerol ⇌ ADP + 1,2-dianteisopentadecanoyl-sn-glycerol 3-phosphate  (cytosol)
   Genes: (peg.1596) or (peg.1813)

73. anteisopentadecanoyl-phosphatidate cytidylyltransferase (rxn10224), EC 2.7.7.41
   CTP + 1,2-dianteisopentadecanoyl-sn-glycerol 3-phosphate ⇌ PPi + CDP-1,2-dianteisopentadecanoylglycerol  (cytosol)
   Genes: peg.1230

74. anteisopentadecanoyl-CDPdiacylglycerol-serine O-phosphatidyltransferase (rxn10230), EC 2.7.8.8
   L-Serine + CDP-1,2-dianteisopentadecanoylglycerol → CMP + H+ + Dianteisopentadecanoylphosphatidylserine  (cytosol)
   Genes: (peg.1852) or (peg.932)

75. anteisopentadecanoyl-phosphatidylserine decarboxylase (rxn10236), EC 4.1.1.65
   2 H+ + Dianteisopentadecanoylphosphatidylserine ⇌ CO2 + Dianteisopentadecanoylphosphatidylethanolamine  (cytosol)
   Genes: peg.3031

76. anteisopentadecanoyl-CDPdiacylglycerol:sn-glycerol-3-phosphate 3-phosphatidyltransferase (rxn10263), EC 2.7.8.5
   Glycerol-3-phosphate + CDP-1,2-dianteisopentadecanoylglycerol ⇌ CMP + Dianteisopentadecanoylphosphatidylglycerophosphate  (cytosol)
   Genes: peg.1495

77. anteisopentadecanoyl-Phosphatidylglycerophosphate phosphohydrolase (rxn10269), EC 3.1.3.27
   H2O + Dianteisopentadecanoylphosphatidylglycerophosphate → Phosphate + H+ + Dianteisopentadecanoylphosphatidylglycerol  (cytosol)
   Genes: peg.2555

78. 2-methylbutanoyl-CoA:[acyl-carrier-protein] transferase (rxn05358), EC 2.3.1.0
   2-Methylbutyryl-CoA + ACP ⇌ CoA + 2-methylbutyryl-ACP  (cytosol)
   Genes: peg.1441

79. 4-methyl-3-oxo-hexanoyl-ACP:malonyl-[acyl-carrier-protein] C-acyltransferase (decarboxylating) (rxn05359), EC 2.3.1.0
   H+ + Malonyl-acyl-carrierprotein- + 2-methylbutyryl-ACP → CO2 + ACP + 4-methyl-3-oxo-hexanoyl-ACP  (cytosol)
   Genes: (peg.1319 and peg.1444) or (peg.1440 and peg.1444)

80. tetradecanoyl-ACP:[acyl-carrier-protein] transferase (rxn05457), EC 2.3.1.1
   CoA + Myristoyl-ACP ⇌ Myristoyl-CoA + ACP  (cytosol)
   Genes: peg.1441

81. myristoyl-glycerol-3-phosphate O-acyltransferase (rxn10203), EC 2.3.1.15
   Glycerol-3-phosphate + Myristoyl-CoA → CoA + 1-tetradecanoyl-sn-glycerol 3-phosphate  (cytosol)
   Genes: (peg.1000 and peg.1439) or (peg.3494)

82. Phospholipase A2 (phosphatidate, n-C14:0) (periplasm) (rxn09145), EC 3.1.1.4
   H2O + 1,2-ditetradecanoyl-sn-glycerol 3-phosphate ⇌ H+ + Myristic acid + 1-tetradecanoyl-sn-glycerol 3-phosphate  (cytosol)
   Genes: peg.2804

83. Lysophospholipase L2 (2-acylglycerophosphotidate, n-C14:0) (rxn08818), EC 3.1.1.5
   H2O + 2-tetradecanoyl-sn-glycerol 3-phosphate ⇌ H+ + Glycerol-3-phosphate + Myristic acid  (cytosol)
   Genes: peg.3620

84. glycerol-3-phosphate dehydrogenase (ubiquinone-8) (rxn08556), EC 1.1.5.3, 1.1.99.5
   Glycerol-3-phosphate + Ubiquinone-8 → Glycerone-phosphate + Ubiquinol-8  (cytosol)
   Genes: peg.2814

85. D-Fructose 1-phosphate D-glyceraldehyde-3-phosphate-lyase (rxn01870), EC 4.1.2.13
   D-fructose-1-phosphate ⇌ Glycerone-phosphate + D-Glyceraldehyde  (cytosol)
   Genes: peg.787

86. Glycerone phosphate phosphohydrolase (alkaline optimum) (rxn00743), EC 3.1.3.1
   H2O + Glycerone-phosphate → Phosphate + H+ + Glycerone  (cytosol)
   Genes: (peg.1953) or (peg.2916)

87. Phosphatidylglycerol synthase (n-C12:0) (rxn09108), EC 2.7.8.5
   Glycerol-3-phosphate + CDP-1,2-didodecanoylglycerol ⇌ CMP + Phosphatidylglycerophosphate didodecanoyl  (cytosol)
   Genes: peg.1495

88. phosphatidylglycerol phosphate phosphatase (n-C14:0) (rxn09101), EC 3.1.3.27
   H2O + Phosphatidylglycerophosphate didodecanoyl → Phosphate + H+ + Phosphatidylglycerol didodecanoyl  (cytosol)
   Genes: peg.2555

89. Phospholipase A1 (phosphatidylglycerol, n-C12:0) (periplasm) (rxn09137), EC 3.1.1.32
   H2O + Phosphatidylglycerol didodecanoyl ⇌ H+ + ddca + 2-Acyl-sn-glycero-3-phosphoglycerol dodecanoyl  (cytosol)
   Genes: peg.2804

90. Phospholipase A1 (phosphatidylethanolamine, n-C12:0) (periplasm) (rxn09130), EC 3.1.1.32
   H2O + phosphatidylethanolamine didodecanoyl ⇌ H+ + ddca + 2-Acyl-sn-glycero-3-phosphoethanolamine dodecanoyl  (cytosol)
   Genes: peg.2804

91. Lysophospholipase L1 (2-acylglycerophosphoglycerol, n-C12:0) (periplasm) (rxn08810), EC 3.1.1.5
   H2O + 1-Acyl-sn-glycero-3-phosphoglycerol dodecanoyl ⇌ H+ + ddca + Glycerophosphoglycerol  (cytosol)
   Genes: peg.3620

92. Lysophospholipase L1 (2-acylglycerophosphoethanolamine, n-C12:0) (periplasm) (rxn08803), EC 3.1.1.5
   H2O + 1-Acyl-sn-glycero-3-phosphoethanolamine dodecanoyl ⇌ H+ + Glycerophosphoethanolamine + ddca  (cytosol)
   Genes: peg.3620

93. Lysophospholipase L2 (2-acylglycerophosphoethanolamine, n-C16:1) (rxn08842), EC 3.1.1.5
   H2O + 2-Acyl-sn-glycero-3-phosphoethanolamine hexadec-9-enoyl ⇌ H+ + Glycerophosphoethanolamine + hexadecenoate  (cytosol)
   Genes: peg.3620

94. Lysophospholipase L1 (2-acylglycerophosphoethanolamine, n-C16:1) (periplasm) (rxn08807), EC 3.1.1.5
   H2O + 1-Acyl-sn-glycero-3-phosphoethanolamine hexadec-9-enoyl ⇌ H+ + Glycerophosphoethanolamine + hexadecenoate  (cytosol)
   Genes: peg.3620

95. Lysophospholipase L1 (2-acylglycerophosphoethanolamine, n-C18:1) (periplasm) (rxn08809), EC 3.1.1.5
   H2O + L-2-Lysophosphatidylethanolamine ⇌ H+ + Glycerophosphoethanolamine + octadecenoate  (cytosol)
   Genes: peg.3620

96. Lysophospholipase L2 (2-acylglycerophosphoethanolamine, n-C18:1) (rxn08844), EC 3.1.1.5
   H2O + 2-Acyl-sn-glycero-3-phosphoethanolamine octadec-11-enoyl ⇌ H+ + Glycerophosphoethanolamine + octadecenoate  (cytosol)
   Genes: peg.3620

97. Lysophospholipase L1 (2-acylglycerophosphoethanolamine, n-C14:1) (periplasm) (rxn08805), EC 3.1.1.5
   H2O + 1-Acyl-sn-glycero-3-phosphoethanolamine tetradec-7-enoyl ⇌ H+ + Glycerophosphoethanolamine + tetradecenoate  (cytosol)
   Genes: peg.3620

98. Lysophospholipase L2 (2-acylglycerophosphoethanolamine, n-C14:1) (rxn08840), EC 3.1.1.5
   H2O + 2-Acyl-sn-glycero-3-phosphoethanolamine tetradec-7-enoyl ⇌ H+ + Glycerophosphoethanolamine + tetradecenoate  (cytosol)
   Genes: peg.3620

99. Lysophospholipase L1 (2-acylglycerophosphoethanolamine, n-C16:0) (periplasm) (rxn08806), EC 3.1.1.5
   H2O + 1-Acyl-sn-glycero-3-phosphoethanolamine hexadecanoyl ⇌ H+ + Palmitate + Glycerophosphoethanolamine  (cytosol)
   Genes: peg.3620

100. Lysophospholipase L2 (2-acylglycerophosphoethanolamine, n-C16:0) (rxn08841), EC 3.1.1.5
   H2O + 2-Acyl-sn-glycero-3-phosphoethanolamine (n-C16:0) ⇌ H+ + Palmitate + Glycerophosphoethanolamine  (cytosol)
   Genes: peg.3620

101. Hexadecanoate transport via proton symport (rxn10162)
   H+ [extracellular] + Palmitate [extracellular] ⇌ H+ [cytosol] + Palmitate [cytosol]
   Genes: (peg.2272) or (peg.422)

102. Phospholipase A1 (phosphatidylethanolamine, n-C16:0) (periplasm) (rxn09133), EC 3.1.1.32
   H2O + phosphatidylethanolamine dihexadecanoyl ⇌ H+ + Palmitate + 2-Acyl-sn-glycero-3-phosphoethanolamine (n-C16:0)  (cytosol)
   Genes: peg.2804

103. Lysophospholipase L1 (2-acylglycerophosphotidate, n-C16:0) (periplasm) (rxn08799), EC 3.1.1.5
   H2O + 1-hexadecanoyl-sn-glycerol 3-phosphate ⇌ H+ + Glycerol-3-phosphate + Palmitate  (cytosol)
   Genes: peg.3620

104. anteisoheptadecanoyl-glycerol-3-phosphate O-acyltransferase (rxn10206), EC 2.3.1.15
   Glycerol-3-phosphate + fa12coa → CoA + 1-anteisoheptadecanoyl-sn-glycerol 3-phosphate  (cytosol)
   Genes: (peg.1000 and peg.1439) or (peg.3494)

105. anteisoheptadecanoyl-1-acylglycerol-3-phosphate O-acyltransferase (rxn10215), EC 2.3.1.51
   fa12coa + 1-anteisoheptadecanoyl-sn-glycerol 3-phosphate → CoA + 1,2-dianteisoheptadecanoyl-sn-glycerol 3-phosphate  (cytosol)
   Genes: (peg.3050) or (peg.3268)

106. anteisoheptadecanoyl-phosphatidate cytidylyltransferase (rxn10221), EC 2.7.7.41
   CTP + 1,2-dianteisoheptadecanoyl-sn-glycerol 3-phosphate ⇌ PPi + CDP-1,2-dianteisoheptadecanoylglycerol  (cytosol)
   Genes: peg.1230

107. anteisoheptadecanoyl-CDPdiacylglycerol-serine O-phosphatidyltransferase (rxn10227), EC 2.7.8.8
   L-Serine + CDP-1,2-dianteisoheptadecanoylglycerol → CMP + H+ + Dianteisoheptadecanoylphosphatidylserine  (cytosol)
   Genes: (peg.1852) or (peg.932)

108. anteisoheptadecanoyl-phosphatidylserine decarboxylase (rxn10233), EC 4.1.1.65
   2 H+ + Dianteisoheptadecanoylphosphatidylserine ⇌ CO2 + Dianteisoheptadecanoylphosphatidylethanolamine  (cytosol)
   Genes: peg.3031

109. anteisoheptadecanoyl-CDPdiacylglycerol:sn-glycerol-3-phosphate 3-phosphatidyltransferase (rxn10260), EC 2.7.8.5
   Glycerol-3-phosphate + CDP-1,2-dianteisoheptadecanoylglycerol ⇌ CMP + Dianteisoheptadecanoylphosphatidylglycerophosphate  (cytosol)
   Genes: peg.1495

110. anteisoheptadecanoyl-Phosphatidylglycerophosphate phosphohydrolase (rxn10266), EC 3.1.3.27
   H2O + Dianteisoheptadecanoylphosphatidylglycerophosphate → Phosphate + H+ + Dianteisoheptadecanoylphosphatidylglycerol  (cytosol)
   Genes: peg.2555

111. anteisoheptadecanoyl-Diacylglycerol kinase (rxn10254), EC 2.7.1.107
   ATP + 1,2-Dianteisoheptadecanoyl-sn-glycerol ⇌ ADP + 1,2-dianteisoheptadecanoyl-sn-glycerol 3-phosphate  (cytosol)
   Genes: (peg.1596) or (peg.1813)

112. Lysophospholipase L1 (2-acylglycerophosphotidate, n-C12:0) (periplasm) (rxn08796), EC 3.1.1.5
   H2O + 1-dodecanoyl-sn-glycerol 3-phosphate ⇌ H+ + Glycerol-3-phosphate + ddca  (cytosol)
   Genes: peg.3620

113. glycerol-3-phosphate acyltransferase (C16:0) (rxn08549), EC 2.3.1.15
   Glycerol-3-phosphate + Palmitoyl-ACP → ACP + 1-hexadecanoyl-sn-glycerol 3-phosphate  (cytosol)
   Genes: (peg.1000 and peg.1439) or (peg.3494)

114. 14-methyl-hexa-decanoyl-ACP:[acyl-carrier-protein] transferase (rxn05452), EC 2.3.1.0
   CoA + 14-methyl-hexa-decanoyl-ACP ⇌ fa12coa + ACP  (cytosol)
   Genes: peg.1441

115. stearyl-ACP:[acyl-carrier-protein] transferase (rxn05459), EC 2.3.1.3
   CoA + Octodecanoyl-ACP ⇌ strcoa + ACP  (cytosol)
   Genes: peg.1441

116. stearoyl-glycerol-3-phosphate O-acyltransferase (rxn10204), EC 2.3.1.15
   Glycerol-3-phosphate + strcoa → CoA + 1-octadecanoyl-sn-glycerol 3-phosphate  (cytosol)
   Genes: (peg.1000 and peg.1439) or (peg.3494)

117. Lysophospholipase L1 (2-acylglycerophosphotidate, n-C18:0) (periplasm) (rxn08801), EC 3.1.1.5
   H2O + 1-octadecanoyl-sn-glycerol 3-phosphate ⇌ H+ + Glycerol-3-phosphate + ocdca  (cytosol)
   Genes: peg.3620

118. Phosphatidylglycerol synthase (n-C16:0) (rxn09111), EC 2.7.8.5
   Glycerol-3-phosphate + CDP-1,2-dihexadecanoylglycerol ⇌ CMP + Phosphatidylglycerophosphate dihexadecanoyl  (cytosol)
   Genes: peg.1495

119. phosphatidylglycerol phosphate phosphatase (n-C16:0) (rxn09104), EC 3.1.3.27
   H2O + Phosphatidylglycerophosphate dihexadecanoyl → Phosphate + H+ + Phosphatidylglycerol dihexadecanoyl  (cytosol)
   Genes: peg.2555

120. glycerol-3-phosphate acyltransferase (C14:1) (rxn08548), EC 2.3.1.15
   Glycerol-3-phosphate + Tetradecenoyl-ACP → ACP + 1-tetradec-7-enoyl-sn-glycerol 3-phosphate  (cytosol)
   Genes: (peg.1000 and peg.1439) or (peg.3494)

121. Phospholipase A2 (phosphatidate, n-C14:1) (periplasm) (rxn09146), EC 3.1.1.4
   H2O + 1,2-ditetradec-7-enoyl-sn-glycerol 3-phosphate ⇌ H+ + tetradecenoate + 1-tetradec-7-enoyl-sn-glycerol 3-phosphate  (cytosol)
   Genes: peg.2804

122. Phospholipase A1 (phosphatidate, n-C14:1) (periplasm) (rxn09125), EC 3.1.1.32
   H2O + 1,2-ditetradec-7-enoyl-sn-glycerol 3-phosphate ⇌ H+ + tetradecenoate + 2-tetradec-7-enoyl-sn-glycerol 3-phosphate  (cytosol)
   Genes: peg.2804

123. Phospholipase A1 (phosphatidylethanolamine, n-C14:1) (periplasm) (rxn09132), EC 3.1.1.32
   H2O + phosphatidylethanolamine ditetradec-7-enoyl ⇌ H+ + tetradecenoate + 2-Acyl-sn-glycero-3-phosphoethanolamine tetradec-7-enoyl  (cytosol)
   Genes: peg.2804

124. Lysophospholipase L2 (2-acylglycerophosphoglycerol, n-C14:1) (rxn08847), EC 3.1.1.5
   H2O + 2-Acyl-sn-glycero-3-phosphoglycerol tetradec-7-enoyl ⇌ H+ + Glycerophosphoglycerol + tetradecenoate  (cytosol)
   Genes: peg.3620

125. Lysophospholipase L2 (2-acylglycerophosphoglycerol, n-C18:1) (rxn08851), EC 3.1.1.5
   H2O + 2-Acyl-sn-glycero-3-phosphoglycerol octadec-11-enoyl ⇌ H+ + Glycerophosphoglycerol + octadecenoate  (cytosol)
   Genes: peg.3620

126. Lysophospholipase L1 (2-acylglycerophosphoglycerol, n-C16:1) (periplasm) (rxn08814), EC 3.1.1.5
   H2O + 1-Acyl-sn-glycero-3-phosphoglycerol hexadec-9-enoyl ⇌ H+ + Glycerophosphoglycerol + hexadecenoate  (cytosol)
   Genes: peg.3620

127. Lysophospholipase L1 (2-acylglycerophosphoglycerol, n-C18:1) (periplasm) (rxn08816), EC 3.1.1.5
   H2O + 1-Acyl-sn-glycero-3-phosphoglycerol octadec-11-enoyl ⇌ H+ + Glycerophosphoglycerol + octadecenoate  (cytosol)
   Genes: peg.3620

128. Lysophospholipase L2 (2-acylglycerophosphoglycerol, n-C12:0) (rxn08845), EC 3.1.1.5
   H2O + 2-Acyl-sn-glycero-3-phosphoglycerol dodecanoyl ⇌ H+ + ddca + Glycerophosphoglycerol  (cytosol)
   Genes: peg.3620

129. Phospholipase A2 (phosphatidylethanolamine, n-C12:0) (periplasm) (rxn09151), EC 3.1.1.4
   H2O + phosphatidylethanolamine didodecanoyl ⇌ H+ + ddca + 1-Acyl-sn-glycero-3-phosphoethanolamine dodecanoyl  (cytosol)
   Genes: peg.2804

130. Phospholipase A1 (phosphatidate, n-C12:0) (periplasm) (rxn09123), EC 3.1.1.32
   H2O + 1,2-didodecanoyl-sn-glycerol 3-phosphate ⇌ H+ + ddca + 2-dodecanoyl-sn-glycerol 3-phosphate  (cytosol)
   Genes: peg.2804

131. Lysophospholipase L2 (2-acylglycerophosphotidate, n-C12:0) (rxn08817), EC 3.1.1.5
   H2O + 2-dodecanoyl-sn-glycerol 3-phosphate ⇌ H+ + Glycerol-3-phosphate + ddca  (cytosol)
   Genes: peg.3620

132. glycerol-3-phosphate acyltransferase (C12:0) (rxn08546), EC 2.3.1.15
   Glycerol-3-phosphate + Dodecanoyl-ACP → ACP + 1-dodecanoyl-sn-glycerol 3-phosphate  (cytosol)
   Genes: (peg.1000 and peg.1439) or (peg.3494)

133. 1-tetradecanoyl-sn-glycerol 3-phosphate O-acyltransferase (n-C12:0) (rxn08083), EC 2.3.1.51
   Dodecanoyl-ACP + 1-dodecanoyl-sn-glycerol 3-phosphate → ACP + 1,2-didodecanoyl-sn-glycerol 3-phosphate  (cytosol)
   Genes: (peg.3050) or (peg.3268)

134. diacylglycerol kinase (n-C12:0) (rxn08294), EC 2.7.1.107
   ATP + 1,2-Diacyl-sn-glycerol didodecanoyl ⇌ ADP + 1,2-didodecanoyl-sn-glycerol 3-phosphate  (cytosol)
   Genes: (peg.1596) or (peg.1813)

135. CDP-diacylglycerol synthetase (n-C12:0) (rxn08306), EC 2.7.7.41
   CTP + 1,2-didodecanoyl-sn-glycerol 3-phosphate ⇌ PPi + CDP-1,2-didodecanoylglycerol  (cytosol)
   Genes: peg.1230

136. Phosphatidylserine syntase (n-C12:0) (rxn09205), EC 2.7.8.8
   L-Serine + CDP-1,2-didodecanoylglycerol → CMP + H+ + phosphatidylserine didodecanoyl  (cytosol)
   Genes: (peg.1852) or (peg.932)

137. Phosphatidylserine decarboxylase (n-C12:0) (rxn09197), EC 4.1.1.65
   2 H+ + phosphatidylserine didodecanoyl ⇌ CO2 + phosphatidylethanolamine didodecanoyl  (cytosol)
   Genes: peg.3031

138. Phospholipase A2 (phosphatidate, n-C12:0) (periplasm) (rxn09144), EC 3.1.1.4
   H2O + 1,2-didodecanoyl-sn-glycerol 3-phosphate ⇌ H+ + ddca + 1-dodecanoyl-sn-glycerol 3-phosphate  (cytosol)
   Genes: peg.2804